One subsystem of SRR9221974.asm1 (Gibbons-Lab/2021_microbiome_course_data), a genome-scale metabolic model of an organism or community that the file does not name: 5 reactions and 2 genes.
The model file names no subsystems; reactions are grouped by the subsystem or pathway that their identifiers have in BiGG, VMH, KEGG or MetaCyc, so a group may be only a fragment of its pathway.

- 5,6-dihydrouracil + H2O → N-Carbamoyl-beta-alanine + H+ in the cytosol. Dihydropyrimidinase (5,6-dihydrouracil) (EC 3.5.2.2), encoded by k79_45_26. Rhea 16121, 16122; KEGG R02269; MetaNetX MNXR97432.
- N-Carbamoyl-beta-alanine + H2O + 2 H+ → Beta-Alanine + CO2 + Ammonium in the cytosol. B-ureidopropionase (EC 3.5.1.6), no gene assigned. Rhea 11184, 11185; KEGG R00905; MetaNetX MNXR96347.
- 5,6-Dihydrothymine + H2O → 3-Ureidoisobutyrate + H+ in the cytosol. Dihydropyrimidinase (dihydrothymine) (EC 3.5.2.2), encoded by k79_45_26. Rhea 37335, 37336; MetaNetX MNXR97433.
- 5,6-dihydrouracil + NADP+ ⇌ H+ + NADPH + Uracil in the cytosol. Dihydrouracil dehydrogenase (NADP) (EC 1.3.1.2), encoded by k79_45_30. Rhea 18093, 18094; KEGG R00978; MetaNetX MNXR97814.
- 5,6-Dihydrothymine + NADP+ ⇌ H+ + NADPH + Thymine in the cytosol. Dihydrothymin dehydrogenase (NADP) (EC 1.3.1.2), encoded by k79_45_30. MetaNetX MNXR97815.

Genes: k79_45_26, k79_45_30

Subsystem: Pyrimidine catabolism